# Metabolic pathways - Shewanella yunxiaonensis (part 3 of 8)
KEGG pathway syk01100
Organism: Shewanella yunxiaonensis (Prokaryotes > Bacteria > other Gammaproteobacteria > Shewanella)
Derived from the reference map by orthology, which does not show that the pathway is active here.

Methylcitrate cycle (module M00982, complete in this genome):
Step 6: Succinate <=> Fumarate. Reaction R02164 (KDN34_01930, sdhA, KDN34_06460, sdhC, sdhD, frdA, KDN34_13965, frdC, frdD, KDN34_01935, KDN34_01925), as in step 8 of module M00009.
Step 7: Fumarate <=> (S)-Malate. Reaction R01082 (KDN34_08590, KDN34_13925, fumC), as in step 9 of module M00009.
Step 8: (S)-Malate <=> Oxaloacetate. Reaction R00342 (mdh), as in step 10 of module M00009. Alternatively: Reaction R00361 (mqo), as in step 10 of module M00009.

Deoxyribonucleotide biosynthesis, ADP/GDP/CDP/UDP => dATP/dGTP/dCTP/dUTP (module M00053, complete in this genome):
Step 1: ADP <=> dADP. dADP + Thioredoxin disulfide + H2O <=> Thioredoxin + ADP (R02017, EC 1.17.4.1). Catalysed by ribonucleoside-diphosphate reductase alpha chain: nrdA (KDN34_08985); ribonucleoside-diphosphate reductase beta chain: nrdB (KDN34_08990).
Step 2: dADP <=> dATP. ATP + dADP <=> ADP + dATP (R01137, EC 2.7.4.6). Catalysed by nucleoside-diphosphate kinase: ndk (KDN34_06225).
Step 3: New starting compound: GDP <=> dGDP. dGDP + Thioredoxin disulfide + H2O <=> GDP + Thioredoxin (R02019, EC 1.17.4.1). Catalysed by ribonucleoside-diphosphate reductase alpha chain: nrdA; ribonucleoside-diphosphate reductase beta chain: nrdB.
Step 4: dGDP <=> dGTP. ATP + dGDP <=> ADP + dGTP (R01857, EC 2.7.4.6). Catalysed by nucleoside-diphosphate kinase: ndk.
Step 5: New starting compound: CDP <=> dCDP. dCDP + Thioredoxin disulfide + H2O <=> Thioredoxin + CDP (R02024, EC 1.17.4.1). Catalysed by ribonucleoside-diphosphate reductase alpha chain: nrdA; ribonucleoside-diphosphate reductase beta chain: nrdB.
Step 6: dCDP <=> dCTP. ATP + dCDP <=> ADP + dCTP (R02326, EC 2.7.4.6). Catalysed by nucleoside-diphosphate kinase: ndk.
Step 7: New starting compound: UDP <=> dUDP. dUDP + Thioredoxin disulfide + H2O <=> Thioredoxin + UDP (R02018, EC 1.17.4.1). Catalysed by ribonucleoside-diphosphate reductase alpha chain: nrdA; ribonucleoside-diphosphate reductase beta chain: nrdB.
Step 8: dUDP <=> dUTP. ATP + dUDP <=> ADP + dUTP (R02331, EC 2.7.4.6). Catalysed by nucleoside-diphosphate kinase: ndk.

Ubiquinone biosynthesis, O2-independent, prokaryotes, chorismate (+ polyprenyl-PP) => ubiquinol (module M00989, complete in this genome):
Step 1: Chorismate <=> 4-Hydroxybenzoate. Reaction R01302 (KDN34_16855), as in step 1 of module M00117.
Step 2: 4-Hydroxybenzoate + all-trans-Polyprenyl diphosphate <=> 4-Hydroxy-3-polyprenylbenzoate. Reaction R05000 (ubiA), as in step 2 of module M00117.
Step 3: 4-Hydroxy-3-polyprenylbenzoate <=> 2-Polyprenylphenol. Reaction R04985 (ubiD, KDN34_03490), as in step 3 of module M00117.
Step 4: 2-Polyprenylphenol <=> 2-Polyprenyl-6-hydroxyphenol. 2-Polyprenylphenol + Prephenate + Acceptor <=> 2-Polyprenyl-6-hydroxyphenol + Phenylpyruvate + CO2 + Reduced acceptor (R13439, EC 1.97.1.15). Catalysed by 2-(all-trans-polyprenyl)phenol 6-hydroxylase (prephenate) UbiU: KDN34_11730; 2-(all-trans-polyprenyl)phenol 6-hydroxylase (prephenate) UbiV: KDN34_11735.
Step 5: 2-Polyprenyl-6-hydroxyphenol <=> 2-Polyprenyl-6-methoxyphenol. Reaction R08769 (ubiG), as in step 5 of module M00117.
Step 6: 2-Polyprenyl-6-methoxyphenol <=> 2-Methoxy-6-all-trans-polyprenyl-1,4-benzoquinol. 2-Polyprenyl-6-methoxyphenol + Prephenate + Acceptor <=> 2-Methoxy-6-all-trans-polyprenyl-1,4-benzoquinol + Phenylpyruvate + CO2 + Reduced acceptor (R13440, EC 1.97.1.15). Catalysed by 2-(all-trans-polyprenyl)phenol 6-hydroxylase (prephenate) UbiU: KDN34_11730; 2-(all-trans-polyprenyl)phenol 6-hydroxylase (prephenate) UbiV: KDN34_11735.
Step 7: 2-Methoxy-6-all-trans-polyprenyl-1,4-benzoquinol <=> 5-Methoxy-2-methyl-3-(all-trans-polyprenyl)benzene-1,4-diol. Reaction R09737 (ubiE), as in step 7 of module M00117.
Step 8: 5-Methoxy-2-methyl-3-(all-trans-polyprenyl)benzene-1,4-diol <=> 3-Demethylubiquinol. 5-Methoxy-2-methyl-3-(all-trans-polyprenyl)benzene-1,4-diol + Prephenate + Acceptor <=> 3-Demethylubiquinol + Phenylpyruvate + CO2 + Reduced acceptor (R13441, EC 1.97.1.15). Catalysed by 2-(all-trans-polyprenyl)phenol 6-hydroxylase (prephenate) UbiU: KDN34_11730; 2-(all-trans-polyprenyl)phenol 6-hydroxylase (prephenate) UbiV: KDN34_11735.
Step 9: 3-Demethylubiquinol <=> Ubiquinol. Reaction R12657 (ubiG), as in step 9 of module M00117.

Shikimate pathway, phosphoenolpyruvate + erythrose-4P => chorismate (module M00022, complete in this genome):
Step 1: Phosphoenolpyruvate + D-Erythrose 4-phosphate <=> 2-Dehydro-3-deoxy-D-arabino-heptonate 7-phosphate. Phosphoenolpyruvate + D-Erythrose 4-phosphate + H2O <=> 2-Dehydro-3-deoxy-D-arabino-heptonate 7-phosphate + Orthophosphate (R01826, EC 2.5.1.54). Catalysed by 3-deoxy-7-phosphoheptulonate synthase: aroG (KDN34_03685), KDN34_07990, KDN34_11860.
Step 2: 2-Dehydro-3-deoxy-D-arabino-heptonate 7-phosphate <=> 3-Dehydroquinate. 2-Dehydro-3-deoxy-D-arabino-heptonate 7-phosphate <=> 3-Dehydroquinate + Orthophosphate (R03083, EC 4.2.3.4). Catalysed by 3-dehydroquinate synthase: aroB (KDN34_16015).
Step 3: 3-Dehydroquinate <=> 3-Dehydroshikimate. 3-Dehydroquinate <=> 3-Dehydroshikimate + H2O (R03084, EC 4.2.1.10). Catalysed by 3-dehydroquinate dehydratase II: aroQ (KDN34_15295).
Step 4: 3-Dehydroshikimate <=> Shikimate. Shikimate + NADP+ <=> 3-Dehydroshikimate + NADPH + H+ (R02413, EC 1.1.1.25). Catalysed by shikimate dehydrogenase: aroE (KDN34_00150).
Step 5: Shikimate <=> Shikimate 3-phosphate. ATP + Shikimate <=> ADP + Shikimate 3-phosphate (R02412, EC 2.7.1.71). Catalysed by shikimate kinase: aroK (KDN34_16020).
Step 6: Shikimate 3-phosphate <=> 5-O-(1-Carboxyvinyl)-3-phosphoshikimate. Phosphoenolpyruvate + Shikimate 3-phosphate <=> Orthophosphate + 5-O-(1-Carboxyvinyl)-3-phosphoshikimate (R03460, EC 2.5.1.19). Catalysed by 3-phosphoshikimate 1-carboxyvinyltransferase: aroA (KDN34_08955).
Step 7: 5-O-(1-Carboxyvinyl)-3-phosphoshikimate <=> Chorismate. 5-O-(1-Carboxyvinyl)-3-phosphoshikimate <=> Chorismate + Orthophosphate (R01714, EC 4.2.3.5). Catalysed by chorismate synthase: aroC (KDN34_07140).

Pyridoxal phosphate biosynthesis, erythrose-4P => pyridoxal-P (module M00124, complete in this genome):
Step 1: D-Erythrose 4-phosphate <=> 4-Phospho-D-erythronate. D-Erythrose 4-phosphate + NAD+ + H2O <=> 4-Phospho-D-erythronate + NADH + H+ (R01825, EC 1.2.1.72). Catalysed by D-erythrose 4-phosphate dehydrogenase: epd (KDN34_03465).
Step 2: 4-Phospho-D-erythronate <=> 2-Oxo-3-hydroxy-4-phosphobutanoate. 4-Phospho-D-erythronate + NAD+ <=> 2-Oxo-3-hydroxy-4-phosphobutanoate + NADH + H+ (R04210, EC 1.1.1.290). Catalysed by erythronate-4-phosphate dehydrogenase: pdxB (KDN34_07170).
Step 3: 2-Oxo-3-hydroxy-4-phosphobutanoate <=> O-Phospho-4-hydroxy-L-threonine. O-Phospho-4-hydroxy-L-threonine + 2-Oxoglutarate <=> 2-Oxo-3-hydroxy-4-phosphobutanoate + L-Glutamate (R05085, EC 2.6.1.52). Catalysed by phosphoserine aminotransferase: serC (KDN34_08965).
Step 4: O-Phospho-4-hydroxy-L-threonine <=> 2-Amino-3-oxo-4-phosphonooxybutyrate. O-Phospho-4-hydroxy-L-threonine + NAD+ <=> 2-Amino-3-oxo-4-phosphonooxybutyrate + NADH + H+ (R05681, EC 1.1.1.262). Catalysed by 4-hydroxythreonine-4-phosphate dehydrogenase: pdxA (KDN34_03795).
Step 5: 2-Amino-3-oxo-4-phosphonooxybutyrate <=> 3-Amino-2-oxopropyl phosphate. 2-Amino-3-oxo-4-phosphonooxybutyrate <=> 3-Amino-2-oxopropyl phosphate + CO2 (R07406, EC 1.1.1.262). Catalysed by 4-hydroxythreonine-4-phosphate dehydrogenase: pdxA.
Step 6: 3-Amino-2-oxopropyl phosphate <=> Pyridoxine phosphate. 3-Amino-2-oxopropyl phosphate + 1-Deoxy-D-xylulose 5-phosphate <=> Pyridoxine phosphate + Orthophosphate + 2 H2O (R05838, EC 2.6.99.2). Catalysed by pyridoxine 5-phosphate synthase: pdxJ (KDN34_11910).
Step 7: Pyridoxine phosphate <=> Pyridoxal phosphate. Pyridoxine phosphate + Oxygen <=> Hydrogen peroxide + Pyridoxal phosphate (R00278, EC 1.4.3.5). Catalysed by pyridoxamine 5'-phosphate oxidase: pdxH (KDN34_07940).

UDP-MurNAc biosynthesis, Fru-6P => UDP-MurNAc (module M00995, complete in this genome):
Step 1: D-Fructose 6-phosphate <=> D-Glucosamine 6-phosphate. L-Glutamine + D-Fructose 6-phosphate <=> L-Glutamate + D-Glucosamine 6-phosphate (R00768, EC 2.6.1.16). Catalysed by glutamine---fructose-6-phosphate transaminase (isomerizing): glmS (KDN34_17320).
Step 2: D-Glucosamine 6-phosphate <=> alpha-D-Glucosamine 1-phosphate. alpha-D-Glucosamine 1-phosphate <=> D-Glucosamine 6-phosphate (R02060, EC 5.4.2.10). Catalysed by phosphoglucosamine mutase: glmM (KDN34_03975), glmM (KDN34_05510).
Step 3: alpha-D-Glucosamine 1-phosphate <=> N-Acetyl-alpha-D-glucosamine 1-phosphate. Acetyl-CoA + alpha-D-Glucosamine 1-phosphate <=> CoA + N-Acetyl-alpha-D-glucosamine 1-phosphate (R05332, EC 2.3.1.157). Catalysed by bifunctional UDP-N-acetylglucosamine pyrophosphorylase / glucosamine-1-phosphate N-acetyltransferase: glmU (KDN34_17330).
Step 4: N-Acetyl-alpha-D-glucosamine 1-phosphate <=> UDP-N-acetyl-alpha-D-glucosamine. UTP + N-Acetyl-alpha-D-glucosamine 1-phosphate <=> Diphosphate + UDP-N-acetyl-alpha-D-glucosamine (R00416, EC 2.7.7.23). Catalysed by bifunctional UDP-N-acetylglucosamine pyrophosphorylase / glucosamine-1-phosphate N-acetyltransferase: glmU.
Step 5: UDP-N-acetyl-alpha-D-glucosamine <=> UDP-N-acetyl-3-(1-carboxyvinyl)-D-glucosamine. Phosphoenolpyruvate + UDP-N-acetyl-alpha-D-glucosamine <=> UDP-N-acetyl-3-(1-carboxyvinyl)-D-glucosamine + Orthophosphate (R00660, EC 2.5.1.7). Catalysed by UDP-N-acetylglucosamine 1-carboxyvinyltransferase: murA (KDN34_02410).
Step 6: UDP-N-acetyl-3-(1-carboxyvinyl)-D-glucosamine <=> UDP-N-acetylmuramate. UDP-N-acetylmuramate + NAD+ <=> UDP-N-acetyl-3-(1-carboxyvinyl)-D-glucosamine + NADH + H+ (R03191, EC 1.3.1.98). Catalysed by UDP-N-acetylmuramate dehydrogenase: murB (KDN34_00850). Alternatively: UDP-N-acetylmuramate + NADP+ <=> UDP-N-acetyl-3-(1-carboxyvinyl)-D-glucosamine + NADPH + H+ (R03192, EC 1.3.1.98). Catalysed by UDP-N-acetylmuramate dehydrogenase: murB.

Tryptophan biosynthesis, chorismate => tryptophan (module M00023, complete in this genome):
Step 1: Chorismate <=> Anthranilate. Chorismate + Ammonia <=> Anthranilate + Pyruvate + H2O (R00985, EC 4.1.3.27). Catalysed by anthranilate synthase component I: KDN34_06975; anthranilate synthase component II: KDN34_06970. Alternatively: Chorismate + L-Glutamine <=> Anthranilate + Pyruvate + L-Glutamate (R00986, EC 4.1.3.27). Catalysed by anthranilate synthase component I: KDN34_06975; anthranilate synthase component II: KDN34_06970.
Step 2: Anthranilate <=> N-(5-Phospho-D-ribosyl)anthranilate. N-(5-Phospho-D-ribosyl)anthranilate + Diphosphate <=> Anthranilate + 5-Phospho-alpha-D-ribose 1-diphosphate (R01073, EC 2.4.2.18). Catalysed by anthranilate phosphoribosyltransferase: trpD (KDN34_06965).
Step 3: N-(5-Phospho-D-ribosyl)anthranilate <=> 1-(2-Carboxyphenylamino)-1-deoxy-D-ribulose 5-phosphate (R03509, EC 5.3.1.24). Catalysed by indole-3-glycerol phosphate synthase / phosphoribosylanthranilate isomerase: trpCF (KDN34_06960).
Step 4: 1-(2-Carboxyphenylamino)-1-deoxy-D-ribulose 5-phosphate <=> Indoleglycerol phosphate. 1-(2-Carboxyphenylamino)-1-deoxy-D-ribulose 5-phosphate <=> Indoleglycerol phosphate + CO2 + H2O (R03508, EC 4.1.1.48). Catalysed by indole-3-glycerol phosphate synthase / phosphoribosylanthranilate isomerase: trpCF.
Step 5: Indoleglycerol phosphate <=> L-Tryptophan. L-Serine + Indoleglycerol phosphate <=> L-Tryptophan + D-Glyceraldehyde 3-phosphate + H2O (R02722, EC 4.2.1.20). Catalysed by tryptophan synthase alpha chain: trpA (KDN34_06950); tryptophan synthase beta chain: trpB (KDN34_06955).

Glyoxylate cycle (module M00012, complete in this genome):
Step 1: Acetyl-CoA + Oxaloacetate <=> Citrate. Reaction R00351 (KDN34_06440, prpC), as in step 1 of module M00009.
Step 2: Citrate <=> cis-Aconitate. Reaction R01325 (acnB, acnA), as in step 2 of module M00009.
Step 3: cis-Aconitate <=> Isocitrate. Reaction R01900 (acnB, acnA), as in step 2 of module M00009.
Step 4: Isocitrate <=> Glyoxylate. Isocitrate <=> Succinate + Glyoxylate (R00479, EC 4.1.3.1). Catalysed by isocitrate/methylisocitrate lyase: aceA.
Step 5: Acetyl-CoA + Glyoxylate <=> (S)-Malate. (S)-Malate + CoA <=> Acetyl-CoA + H2O + Glyoxylate (R00472, EC 2.3.3.9). Catalysed by malate synthase: aceB (KDN34_10945).
Step 6: (S)-Malate <=> Oxaloacetate. Reaction R00342 (mdh), as in step 10 of module M00009.

Glycolysis, core module involving three-carbon compounds (module M00002, complete in this genome):
Step 1: Glycerone phosphate <=> D-Glyceraldehyde 3-phosphate. D-Glyceraldehyde 3-phosphate <=> Glycerone phosphate (R01015, EC 5.3.1.1). Catalysed by triosephosphate isomerase (TIM): tpiA (KDN34_03980).
Step 2: D-Glyceraldehyde 3-phosphate <=> 3-Phospho-D-glyceroyl phosphate. D-Glyceraldehyde 3-phosphate + Orthophosphate + NAD+ <=> 3-Phospho-D-glyceroyl phosphate + NADH + H+ (R01061, EC 1.2.1.12). Catalysed by glyceraldehyde 3-phosphate dehydrogenase (phosphorylating): KDN34_09100, gap (KDN34_09110).
Step 3: 3-Phospho-D-glyceroyl phosphate <=> 3-Phospho-D-glycerate. ATP + 3-Phospho-D-glycerate <=> ADP + 3-Phospho-D-glyceroyl phosphate (R01512, EC 2.7.2.3). Catalysed by phosphoglycerate kinase: KDN34_03470.
Step 4: 3-Phospho-D-glycerate <=> 2-Phospho-D-glycerate. 2-Phospho-D-glycerate <=> 3-Phospho-D-glycerate (R01518, EC 5.4.2.12). Catalysed by 2,3-bisphosphoglycerate-independent phosphoglycerate mutase: gpmM (KDN34_00210).
Step 5: 2-Phospho-D-glycerate <=> Phosphoenolpyruvate. 2-Phospho-D-glycerate <=> Phosphoenolpyruvate + H2O (R00658, EC 4.2.1.11). Catalysed by enolase 1/2/3: eno (KDN34_11355).
Step 6: Phosphoenolpyruvate <=> Pyruvate. ATP + Pyruvate <=> ADP + Phosphoenolpyruvate (R00200, EC 2.7.1.40). Catalysed by pyruvate kinase: pyk (KDN34_09355).

Pyrimidine deoxyribonucleotide biosynthesis, UDP => dTTP (module M00938, complete in this genome):
Step 1: UDP <=> dUDP. Reaction R02018 (nrdA, nrdB), as in step 7 of module M00053.
Step 2: dUDP <=> dUTP. Reaction R02331 (ndk), as in step 8 of module M00053.
Step 3: dUTP <=> dUMP. dUTP + H2O <=> dUMP + Diphosphate (R02100, EC 3.6.1.23). Catalysed by dUTP diphosphatase: dut (KDN34_01120).
Step 4: dUMP <=> dTMP. dUMP + 5,10-Methylenetetrahydrofolate <=> Dihydrofolate + dTMP (R02101, EC 2.1.1.45). Catalysed by thymidylate synthase: thyA (KDN34_11990).
Step 5: dTMP <=> dTDP. ATP + dTMP <=> ADP + dTDP (R02094, EC 2.7.4.9). Catalysed by dTMP kinase: KDN34_09770.
Step 6: dTDP <=> dTTP. ATP + dTDP <=> ADP + dTTP (R02093, EC 2.7.4.6). Catalysed by nucleoside-diphosphate kinase: ndk.

Ornithine biosynthesis, glutamate => ornithine (module M00028, complete in this genome):
Step 1: L-Glutamate <=> N-Acetyl-L-glutamate. Acetyl-CoA + L-Glutamate <=> CoA + N-Acetyl-L-glutamate (R00259, EC 2.3.1.1). Catalysed by amino-acid N-acetyltransferase: argA (KDN34_01145).
Step 2: N-Acetyl-L-glutamate <=> N-Acetyl-L-glutamate 5-phosphate. ATP + N-Acetyl-L-glutamate <=> ADP + N-Acetyl-L-glutamate 5-phosphate (R02649, EC 2.7.2.8). Catalysed by acetylglutamate kinase: argB (KDN34_16070).
Step 3: N-Acetyl-L-glutamate 5-phosphate <=> N-Acetyl-L-glutamate 5-semialdehyde. N-Acetyl-L-glutamate 5-semialdehyde + Orthophosphate + NADP+ <=> N-Acetyl-L-glutamate 5-phosphate + NADPH + H+ (R03443, EC 1.2.1.38). Catalysed by N-acetyl-gamma-glutamyl-phosphate reductase: argC (KDN34_16075).
Step 4: N-Acetyl-L-glutamate 5-semialdehyde <=> N-Acetylornithine. N-Acetylornithine + 2-Oxoglutarate <=> N-Acetyl-L-glutamate 5-semialdehyde + L-Glutamate (R02283, EC 2.6.1.11). Catalysed by acetylornithine/N-succinyldiaminopimelate aminotransferase: KDN34_14115.
Step 5: N-Acetylornithine <=> L-Ornithine. N-Acetylornithine + H2O <=> Acetate + L-Ornithine (R00669, EC 3.5.1.16). Catalysed by acetylornithine deacetylase: argE (KDN34_16080).

Guanine ribonucleotide biosynthesis, IMP => GDP,GTP (module M00050, complete in this genome):
Step 1: IMP <=> Xanthosine 5'-phosphate. IMP + NAD+ + H2O <=> Xanthosine 5'-phosphate + NADH + H+ (R01130, EC 1.1.1.205). Catalysed by IMP dehydrogenase: guaB (KDN34_10815).
Step 2: Xanthosine 5'-phosphate <=> GMP. ATP + Xanthosine 5'-phosphate + Ammonia <=> AMP + Diphosphate + GMP (R01230, EC 6.3.5.2). Catalysed by GMP synthase (glutamine-hydrolysing): guaA (KDN34_10810). Alternatively: ATP + Xanthosine 5'-phosphate + L-Glutamine + H2O <=> AMP + Diphosphate + GMP + L-Glutamate (R01231, EC 6.3.5.2). Catalysed by GMP synthase (glutamine-hydrolysing): guaA.
Step 3: GMP <=> GDP. ATP + GMP <=> ADP + GDP (R00332, EC 2.7.4.8). Catalysed by guanylate kinase: gmk (KDN34_16205).
Step 4: GDP <=> GTP. ATP + GDP <=> ADP + GTP (R00330, EC 2.7.4.6). Catalysed by nucleoside-diphosphate kinase: ndk.

Pyrimidine ribonucleotide biosynthesis, UMP => UDP/UTP,CDP/CTP (module M00052, complete in this genome):
Step 1: UMP <=> UDP. ATP + UMP <=> ADP + UDP (R00158, EC 2.7.4.22). Catalysed by uridylate kinase: pyrH (KDN34_11615).
Step 2: UDP <=> UTP. ATP + UDP <=> ADP + UTP (R00156, EC 2.7.4.6). Catalysed by nucleoside-diphosphate kinase: ndk.
Step 3: UTP <=> CTP. ATP + UTP + Ammonia <=> ADP + Orthophosphate + CTP (R00571, EC 6.3.4.2). Catalysed by CTP synthase: KDN34_11360. Alternatively: ATP + UTP + L-Glutamine + H2O <=> ADP + Orthophosphate + CTP + L-Glutamate (R00573, EC 6.3.4.2). Catalysed by CTP synthase: KDN34_11360.
Step 4: CTP <=> CDP. ATP + CDP <=> ADP + CTP (R00570, EC 2.7.4.6). Catalysed by nucleoside-diphosphate kinase: ndk.

NAD biosynthesis, aspartate => quinolinate => NAD (module M00115, complete in this genome):
Step 1: L-Aspartate <=> Iminoaspartate. L-Aspartate + Oxygen <=> Iminoaspartate + Hydrogen peroxide (R00481, EC 1.4.3.16). Catalysed by L-aspartate oxidase: nadB (KDN34_11960).
Step 2: Iminoaspartate <=> Quinolinate. Quinolinate + 2 H2O + Orthophosphate <=> Iminoaspartate + Glycerone phosphate (R04292, EC 2.5.1.72). Catalysed by quinolinate synthase: nadA (KDN34_08825).
Step 3: Quinolinate <=> Nicotinate D-ribonucleotide. Nicotinate D-ribonucleotide + Diphosphate + CO2 <=> Quinolinate + 5-Phospho-alpha-D-ribose 1-diphosphate (R03348, EC 2.4.2.19). Catalysed by nicotinate-nucleotide pyrophosphorylase (carboxylating): nadC (KDN34_01370).
Step 4: Nicotinate D-ribonucleotide <=> Deamino-NAD+. ATP + Nicotinate D-ribonucleotide <=> Diphosphate + Deamino-NAD+ (R03005, EC 2.7.7.18). Catalysed by nicotinate-nucleotide adenylyltransferase: nadD (KDN34_12585).
Step 5: Deamino-NAD+ <=> NAD+. ATP + Deamino-NAD+ + Ammonia <=> AMP + Diphosphate + NAD+ (R00189, EC 6.3.1.5). Catalysed by NAD+ synthase: nadE (KDN34_07835).

Coenzyme A biosynthesis, pantothenate => CoA (module M00120, complete in this genome):
Step 1: Pantothenate <=> D-4'-Phosphopantothenate. ATP + Pantothenate <=> ADP + D-4'-Phosphopantothenate (R03018, EC 2.7.1.33). Catalysed by type I pantothenate kinase: coaA (KDN34_00860).
Step 2: D-4'-Phosphopantothenate <=> (R)-4'-Phosphopantothenoyl-L-cysteine. CTP + D-4'-Phosphopantothenate + L-Cysteine <=> CMP + Diphosphate + (R)-4'-Phosphopantothenoyl-L-cysteine (R04231, EC 6.3.2.5). Catalysed by phosphopantothenoylcysteine decarboxylase / phosphopantothenate---cysteine ligase: coaBC (KDN34_01125).
Step 3: (R)-4'-Phosphopantothenoyl-L-cysteine <=> Pantetheine 4'-phosphate. (R)-4'-Phosphopantothenoyl-L-cysteine <=> Pantetheine 4'-phosphate + CO2 (R03269, EC 4.1.1.36). Catalysed by phosphopantothenoylcysteine decarboxylase / phosphopantothenate---cysteine ligase: coaBC.
Step 4: Pantetheine 4'-phosphate <=> Dephospho-CoA. ATP + Pantetheine 4'-phosphate <=> Diphosphate + Dephospho-CoA (R03035, EC 2.7.7.3). Catalysed by pantetheine-phosphate adenylyltransferase: coaD (KDN34_17100).
Step 5: Dephospho-CoA <=> CoA. ATP + Dephospho-CoA <=> ADP + CoA (R00130, EC 2.7.1.24). Catalysed by dephospho-CoA kinase: coaE (KDN34_01345).

Biotin biosynthesis, pimeloyl-ACP/CoA => biotin (module M00123, complete in this genome):
Step 1: Pimeloyl-[acyl-carrier protein] <=> 8-Amino-7-oxononanoate. Pimeloyl-[acyl-carrier protein] + L-Alanine <=> 8-Amino-7-oxononanoate + Acyl-carrier protein + CO2 (R10124, EC 2.3.1.47). Catalysed by 8-amino-7-oxononanoate synthase: KDN34_06515.
Step 2: New starting compound: Pimeloyl-CoA <=> 8-Amino-7-oxononanoate. Pimeloyl-CoA + L-Alanine <=> 8-Amino-7-oxononanoate + CoA + CO2 (R03210, EC 2.3.1.47). Catalysed by 8-amino-7-oxononanoate synthase: KDN34_06515.
Step 3: 8-Amino-7-oxononanoate <=> 7,8-Diaminononanoate. S-Adenosyl-L-methionine + 8-Amino-7-oxononanoate <=> S-Adenosyl-4-methylthio-2-oxobutanoate + 7,8-Diaminononanoate (R03231, EC 2.6.1.62). Catalysed by adenosylmethionine---8-amino-7-oxononanoate aminotransferase: bioA (KDN34_06505).
Step 4: 7,8-Diaminononanoate <=> Dethiobiotin. ATP + 7,8-Diaminononanoate + CO2 <=> ADP + Orthophosphate + Dethiobiotin (R03182, EC 6.3.3.3). Catalysed by dethiobiotin synthetase: bioD (KDN34_06525).
Step 5: Dethiobiotin <=> Biotin. Dethiobiotin + Sulfur donor + 2 S-Adenosyl-L-methionine + 2 e- + 2 H+ <=> Biotin + 2 L-Methionine + 2 5'-Deoxyadenosine (R01078, EC 2.8.1.6). Catalysed by biotin synthase: bioB (KDN34_06510).

Molybdenum cofactor biosynthesis, GTP => molybdenum cofactor (module M00880, complete in this genome):
Step 1: GTP <=> (8S)-3',8-Cyclo-7,8-dihydroguanosine 5'-triphosphate. GTP + S-Adenosyl-L-methionine + Reduced acceptor <=> (8S)-3',8-Cyclo-7,8-dihydroguanosine 5'-triphosphate + 5'-Deoxyadenosine + L-Methionine + Acceptor (R09394, EC 4.1.99.22). Catalysed by GTP 3',8-cyclase: moaA (KDN34_00525), moaA (KDN34_16905).
Step 2: (8S)-3',8-Cyclo-7,8-dihydroguanosine 5'-triphosphate <=> Precursor Z. (8S)-3',8-Cyclo-7,8-dihydroguanosine 5'-triphosphate + H2O <=> Precursor Z + Diphosphate (R11372, EC 4.6.1.17). Catalysed by cyclic pyranopterin monophosphate synthase: moaC (KDN34_00530).
Step 3: Precursor Z <=> Molybdopterin. Precursor Z + 2 Thiocarboxy-[sulfur-carrier protein] <=> Molybdopterin + 2 Sulfur-carrier protein (R09395, EC 2.8.1.12). Catalysed by molybdopterin synthase catalytic subunit: moaE (KDN34_00540).
Step 4: Molybdopterin <=> Adenylated molybdopterin. ATP + Molybdopterin <=> Diphosphate + Adenylated molybdopterin (R09726, EC 2.7.7.75). Catalysed by molybdopterin adenylyltransferase: mog (KDN34_16985).
Step 5: Adenylated molybdopterin <=> Molybdoenzyme molybdenum cofactor. Adenylated molybdopterin + Molybdate <=> Molybdoenzyme molybdenum cofactor + AMP + H2O (R09735, EC 2.10.1.1). Catalysed by molybdopterin molybdotransferase: KDN34_00600, KDN34_16910.

Adenine ribonucleotide biosynthesis, IMP => ADP,ATP (module M00049, complete in this genome):
Step 1: IMP <=> N6-(1,2-Dicarboxyethyl)-AMP. GTP + IMP + L-Aspartate <=> GDP + Orthophosphate + N6-(1,2-Dicarboxyethyl)-AMP (R01135, EC 6.3.4.4). Catalysed by adenylosuccinate synthase: KDN34_02180.
Step 2: N6-(1,2-Dicarboxyethyl)-AMP <=> AMP. N6-(1,2-Dicarboxyethyl)-AMP <=> Fumarate + AMP (R01083, EC 4.3.2.2). Catalysed by adenylosuccinate lyase: purB.
Step 3: AMP <=> ADP. ATP + AMP <=> 2 ADP (R00127, EC 2.7.4.3). Catalysed by adenylate kinase: adk (KDN34_06275).
Step 4: ADP <=> ATP. ATP + NDP <=> ADP + Nucleoside triphosphate (R00331, EC 2.7.4.6). Catalysed by nucleoside-diphosphate kinase: ndk.

CMP-KDO biosynthesis, ribulose-5P => CMP-KDO (module M00063, complete in this genome):
Step 1: D-Ribulose 5-phosphate <=> D-Arabinose 5-phosphate. D-Arabinose 5-phosphate <=> D-Ribulose 5-phosphate (R01530, EC 5.3.1.13). Catalysed by arabinose-5-phosphate isomerase: KDN34_02370.
Step 2: D-Arabinose 5-phosphate <=> 3-Deoxy-D-manno-octulosonate 8-phosphate. 3-Deoxy-D-manno-octulosonate 8-phosphate + Orthophosphate <=> Phosphoenolpyruvate + D-Arabinose 5-phosphate + H2O (R03254, EC 2.5.1.55). Catalysed by 2-dehydro-3-deoxyphosphooctonate aldolase (KDO 8-P synthase): kdsA (KDN34_12410).
Step 3: 3-Deoxy-D-manno-octulosonate 8-phosphate <=> 3-Deoxy-D-manno-octulosonate. 3-Deoxy-D-manno-octulosonate 8-phosphate + H2O <=> 3-Deoxy-D-manno-octulosonate + Orthophosphate (R03350, EC 3.1.3.45). Catalysed by 3-deoxy-D-manno-octulosonate 8-phosphate phosphatase (KDO 8-P phosphatase): kdsC (KDN34_02365).
Step 4: 3-Deoxy-D-manno-octulosonate <=> CMP-3-deoxy-D-manno-octulosonate. CTP + 3-Deoxy-D-manno-octulosonate <=> Diphosphate + CMP-3-deoxy-D-manno-octulosonate (R03351, EC 2.7.7.38). Catalysed by 3-deoxy-manno-octulosonate cytidylyltransferase (CMP-KDO synthetase): kdsB (KDN34_08375).

C1-unit interconversion, prokaryotes (module M00140, complete in this genome):
Step 1: Tetrahydrofolate <=> 5,10-Methylenetetrahydrofolate. 5,10-Methylenetetrahydrofolate + Glycine + H2O <=> Tetrahydrofolate + L-Serine (R00945, EC 2.1.2.1). Catalysed by glycine hydroxymethyltransferase: KDN34_04670.
Step 2: 5,10-Methylenetetrahydrofolate <=> 5,10-Methenyltetrahydrofolate. 5,10-Methylenetetrahydrofolate + NADP+ <=> 5,10-Methenyltetrahydrofolate + NADPH (R01220, EC 1.5.1.5). Catalysed by methylenetetrahydrofolate dehydrogenase (NADP+) / methenyltetrahydrofolate cyclohydrolase: folD (KDN34_10610).
Step 3: 5,10-Methenyltetrahydrofolate <=> 10-Formyltetrahydrofolate. 5,10-Methenyltetrahydrofolate + H2O <=> 10-Formyltetrahydrofolate + H+ (R01655, EC 3.5.4.9). Catalysed by methylenetetrahydrofolate dehydrogenase (NADP+) / methenyltetrahydrofolate cyclohydrolase: folD.
Step 4: 10-Formyltetrahydrofolate <=> Tetrahydrofolate. Tetrahydrofolate + Formate + ATP <=> ADP + Orthophosphate + 10-Formyltetrahydrofolate (R00943, EC 6.3.4.3). Catalysed by formate--tetrahydrofolate ligase: KDN34_02115.

Entner-Doudoroff pathway, glucose-6P => glyceraldehyde-3P + pyruvate (module M00008, complete in this genome):
Step 1: beta-D-Glucose 6-phosphate <=> D-Glucono-1,5-lactone 6-phosphate. Reaction R02736 (zwf), as in step 1 of module M00004.
Step 2: D-Glucono-1,5-lactone 6-phosphate <=> 6-Phospho-D-gluconate. Reaction R02035 (pgl), as in step 2 of module M00004.
Step 3: 6-Phospho-D-gluconate <=> 2-Dehydro-3-deoxy-6-phospho-D-gluconate. 6-Phospho-D-gluconate <=> 2-Dehydro-3-deoxy-6-phospho-D-gluconate + H2O (R02036, EC 4.2.1.12). Catalysed by phosphogluconate dehydratase: edd (KDN34_09335).
Step 4: 2-Dehydro-3-deoxy-6-phospho-D-gluconate <=> D-Glyceraldehyde 3-phosphate + Pyruvate (R05605, EC 4.1.2.14). Catalysed by 2-dehydro-3-deoxyphosphogluconate aldolase / (4S)-4-hydroxy-2-oxoglutarate aldolase: KDN34_09330.

Assimilatory sulfate reduction, sulfate => H2S (module M00176, complete in this genome):
Step 1: Sulfate <=> Adenylyl sulfate. ATP + Sulfate <=> Diphosphate + Adenylyl sulfate (R00529, EC 2.7.7.4). Catalysed by sulfate adenylyltransferase subunit 1: cysN (KDN34_05680); sulfate adenylyltransferase subunit 2: cysD (KDN34_05675).
Step 2: Adenylyl sulfate <=> 3'-Phosphoadenylyl sulfate. ATP + Adenylyl sulfate <=> ADP + 3'-Phosphoadenylyl sulfate (R00509, EC 2.7.1.25). Catalysed by adenylylsulfate kinase: cysC (KDN34_05690).
Step 3: 3'-Phosphoadenylyl sulfate <=> Sulfite. Thioredoxin + 3'-Phosphoadenylyl sulfate <=> Thioredoxin disulfide + Sulfite + Adenosine 3',5'-bisphosphate (R02021, EC 1.8.4.8). Catalysed by phosphoadenosine phosphosulfate reductase: KDN34_03315.
Step 4: Sulfite <=> Hydrogen sulfide. Hydrogen sulfide + 3 NADP+ + 3 H2O <=> Sulfite + 3 NADPH + 3 H+ (R00858, EC 1.8.1.2). Catalysed by sulfite reductase (NADPH) flavoprotein alpha-component: KDN34_03305, KDN34_04660; sulfite reductase (NADPH) hemoprotein beta-component: cysI (KDN34_03310).

Glycine cleavage system (module M00621, complete in this genome):
Step 1: Glycine + Lipoylprotein <=> [Protein]-S8-aminomethyldihydrolipoyllysine + CO2 (R03425, EC 1.4.4.2). Catalysed by glycine cleavage system P protein (glycine dehydrogenase): gcvP (KDN34_13380).
Step 2: [Protein]-S8-aminomethyldihydrolipoyllysine + Tetrahydrofolate <=> Dihydrolipoylprotein + 5,10-Methylenetetrahydrofolate + Ammonia (R04125, EC 2.1.2.10). Catalysed by glycine cleavage system T protein (aminomethyltransferase): gcvT (KDN34_13390).
Step 3: Dihydrolipoylprotein <=> Lipoylprotein. Dihydrolipoylprotein + NAD+ <=> Lipoylprotein + NADH + H+ (R03815, EC 1.8.1.4). Catalysed by dihydrolipoyl dehydrogenase: lpdA.
Step 4: From the substrate of step 2: Glycine + Tetrahydrofolate <=> Ammonia + 5,10-Methylenetetrahydrofolate. Glycine + Tetrahydrofolate + NAD+ <=> 5,10-Methylenetetrahydrofolate + Ammonia + CO2 + NADH + H+ (R01221, EC 1.4.1.27). Catalysed by glycine cleavage system P protein (glycine dehydrogenase): gcvP; dihydrolipoyl dehydrogenase: lpdA; glycine cleavage system T protein (aminomethyltransferase): gcvT; glycine cleavage system H protein: gcvH (KDN34_13385).

Galactose degradation, Leloir pathway, galactose => alpha-D-glucose-1P (module M00632, complete in this genome):
Step 1: D-Galactose <=> alpha-D-Galactose (R10619, EC 5.1.3.3). Catalysed by aldose 1-epimerase: KDN34_14820.
Step 2: alpha-D-Galactose <=> alpha-D-Galactose 1-phosphate. ATP + alpha-D-Galactose <=> ADP + alpha-D-Galactose 1-phosphate (R01092, EC 2.7.1.6). Catalysed by galactokinase: galK (KDN34_07500), galK (KDN34_14815).
Step 3: alpha-D-Galactose 1-phosphate + UDP-glucose <=> UDP-alpha-D-galactose + D-Glucose 1-phosphate. UDP-glucose + alpha-D-Galactose 1-phosphate <=> D-Glucose 1-phosphate + UDP-alpha-D-galactose (R00955, EC 2.7.7.12). Catalysed by UDPglucose--hexose-1-phosphate uridylyltransferase: KDN34_07495.
Step 4: UDP-alpha-D-galactose <=> UDP-glucose. UDP-glucose <=> UDP-alpha-D-galactose (R00291, EC 5.1.3.2). Catalysed by UDP-glucose 4-epimerase: galE (KDN34_05860), KDN34_07490.

Dissimilatory nitrate reduction, nitrate => ammonia (module M00530, complete in this genome):
Step 1: Nitrate <=> Nitrite. Nitrite + Acceptor + H2O <=> Nitrate + Reduced acceptor (R00798, EC 1.7.99.-). Catalysed by assimilatory nitrate reductase catalytic subunit: KDN34_06545; nitrate reductase (cytochrome): napA (KDN34_14975); nitrate reductase (cytochrome), electron transfer subunit: KDN34_14980. Alternatively: 2 Ferrocytochrome + Nitrate <=> 2 Ferricytochrome + Nitrite + H2O (R03071, EC 1.9.6.1). Catalysed by nitrate reductase (cytochrome): napA.
